One subsystem of SRR9222050.asm1 (Gibbons-Lab/2021_microbiome_course_data), a genome-scale metabolic model of an organism or community that the file does not name: 38 reactions and 32 genes.
The model file names no subsystems; reactions are grouped by the subsystem or pathway that their identifiers have in BiGG, VMH, KEGG or MetaCyc, so a group may be only a fragment of its pathway.

1. L arabinitol transport via passive diffusion
   L Arabinitol [extracellular space] ⇌ L Arabinitol [cytosol]

2. Acetaldehyde reversible transport
   Acetaldehyde [extracellular space] ⇌ Acetaldehyde [cytosol]
   Genes: none (spontaneous)

3. Transport of N-Acetyl-L-Glutamate, Diffusion
   N-Acetyl-L-glutamate [cytosol] ⇌ N-Acetyl-L-glutamate [extracellular space]

4. N-acetyl-D-mannosamine transport via PTS
   N-Acetyl-D-mannosamine [extracellular space] + Phosphoenolpyruvate [cytosol] → N-Acetyl-D-mannosamine 6-phosphate [cytosol] + Pyruvate [cytosol]
   Genes: k141_42_57 or (k141_14_60 and k141_14_61)

5. L alanine reversible transport via proton symport
   L-Alanine [extracellular space] + H+ [extracellular space] → L-Alanine [cytosol] + H+ [cytosol]
   Genes: k141_29_14 or k141_8_47

6. Alanine-Sodium symporter
   L-Alanine [extracellular space] + Sodium [extracellular space] → L-Alanine [cytosol] + Sodium [cytosol]
   Genes: k141_10_29 or k141_29_14 or k141_8_47

7. L arganine reversible transport via proton symport
   L-Arginine [extracellular space] + H+ [extracellular space] → L-Arginine [cytosol] + H+ [cytosol]
   Genes: k141_10_29 or k141_29_77

8. ARGtiDF
   L-Arginine [extracellular space] ⇌ L-Arginine [cytosol]
   Genes: k141_10_29

9. Benzoate transport (diffusion)
   Benzoate [extracellular space] ⇌ Benzoate [cytosol]
   Genes: none (spontaneous)

10. CAATPS
   ATP [cytosol] + 2 Calcium [cytosol] + H2O [cytosol] → ADP [cytosol] + 2 Calcium [extracellular space] + H+ [extracellular space] + Phosphate [cytosol]
   Genes: k141_14_30

11. CO2 transporter via diffusion
   CO2 [extracellular space] ⇌ CO2 [cytosol]
   Genes: k141_41_113 (can also be spontaneous)

12. Deoxyribose transport via ABC system
   ATP [cytosol] + Deoxyribose [extracellular space] + H2O [cytosol] → ADP [cytosol] + Deoxyribose [cytosol] + H+ [cytosol] + Phosphate [cytosol]
   Genes: k141_34_44

13. Iron  II  transport
   Fe2+ [extracellular space] → Fe2+ [cytosol]
   Genes: k141_14_157 or k141_29_96 or k141_34_186 or k141_42_51

14. Formate transport via diffusion
   Formate [cytosol] → Formate [extracellular space]
   Genes: k141_34_124

15. Fructose transport via PEP:Pyr PTS (f6p generating)
   D-Fructose [extracellular space] + Phosphoenolpyruvate [cytosol] → D-Fructose 6-phosphate [cytosol] + Pyruvate [cytosol]
   Genes: k141_34_108 or k141_8_18 or (k141_33_68 and k141_8_18) or (k141_33_69 and k141_8_20) or (k141_34_108 and k141_8_20) or (k141_33_67 and k141_38_30 and k141_8_18)

16. Glycoaldehydye reversible transport
   Glycolaldehyde [extracellular space] ⇌ Glycolaldehyde [cytosol]

17. Glyceraldehyde facilitated diffusion
   D-Glyceraldehyde [extracellular space] ⇌ D-Glyceraldehyde [cytosol]
   Genes: k141_17_25 or k141_41_113

18. Glycerol transport via channel
   Glycerol [cytosol] ⇌ Glycerol [extracellular space]
   Genes: k141_17_25 or k141_41_113

19. Glycine reversible transport via proton symport
   Glycine [extracellular space] + H+ [extracellular space] → Glycine [cytosol] + H+ [cytosol]
   Genes: k141_29_14 or k141_8_47

20. Glycine transport via sodium symport
   Glycine [extracellular space] + Sodium [extracellular space] → Glycine [cytosol] + Sodium [cytosol]
   Genes: k141_29_14

21. Guanine reversible transport via proton symport
   Guanine [extracellular space] + H+ [extracellular space] → Guanine [cytosol] + H+ [cytosol]
   Genes: k141_8_23

22. H2O transport via diffusion
   H2O [extracellular space] ⇌ H2O [cytosol]
   Genes: k141_17_25 or k141_41_113 (can also be spontaneous)

23. Hypoxanthine reversible transport via proton symport
   H+ [extracellular space] + Hypoxanthine [extracellular space] → H+ [cytosol] + Hypoxanthine [cytosol]
   Genes: k141_8_23

24. Potassium reversible transport  via proton symport
   H+ [extracellular space] + Potassium [extracellular space] → H+ [cytosol] + Potassium [cytosol]
   Genes: k141_29_67 or (k141_29_67 and k141_29_68)

25. LYStiDF
   L-Lysine [extracellular space] ⇌ L-Lysine [cytosol]
   Genes: k141_10_29

26. Maltotetraose transport via ABC system, EC 3.6.3
   ATP [cytosol] + H2O [cytosol] + Maltotetraose [extracellular space] → ADP [cytosol] + H+ [cytosol] + Maltotetraose [cytosol] + Phosphate [cytosol]
   Genes: k141_32_7 and k141_32_8

27. Sodium transport (uniport)
   Sodium [extracellular space] → Sodium [cytosol]
   Genes: k141_42_19

28. Sodium proton antiporter  HNA is 11
   H+ [extracellular space] + Sodium [cytosol] → H+ [cytosol] + Sodium [extracellular space]
   Genes: k141_42_19

29. Nicotinamide acid uptake
   Nicotinamide [extracellular space] ⇌ Nicotinamide [cytosol]

30. Octadecenoate  n C181  transport in via uniport
   Octadecenoate (n-C18:1) [extracellular space] ⇌ Octadecenoate (n-C18:1) [cytosol]

31. Heme transport
   Protoheme [extracellular space] ⇌ Protoheme [cytosol]

32. L proline reversible transport via proton symport
   H+ [extracellular space] + L-Proline [extracellular space] → H+ [cytosol] + L-Proline [cytosol]
   Genes: k141_8_47

33. Spermidine transport in via proton antiport
   H+ [extracellular space] + Spermidine [cytosol] → H+ [cytosol] + Spermidine [extracellular space]

34. Uracil transport via facilated diffusion
   Uracil [extracellular space] ⇌ Uracil [cytosol]
   Genes: k141_38_79

35. Urea transport via facilitate diffusion
   Urea [extracellular space] ⇌ Urea [cytosol]
   Genes: k141_17_25 or k141_41_113

36. D xylose reversible transport
   D-Xylose [extracellular space] ⇌ D-Xylose [cytosol]
   Genes: k141_38_29 and k141_38_30 and k141_38_31

37. Ornithine transport via diffusion
   Ornithine [extracellular space] ⇌ Ornithine [cytosol]
   Genes: k141_10_29

38. Putrescine/ornithine antiporter
   Ornithine [cytosol] + Putrescine [extracellular space] ⇌ Ornithine [extracellular space] + Putrescine [cytosol]
   Genes: k141_29_77

Subsystem: Transport, extracellular